Tyrosine metabolism in Bacteroides sp 4 3 47FAA
Subsystem of AGORA2 Bacteroides sp 4 3 47FAA, a genome-scale metabolic model of Bacteroides sp 4 3 47FAA, version 2.01. It holds 5 reactions and 10 genes.

- L-Arogenate + NAD+ <-> CO2 + NADH + L-tyrosine in the cytosol. Arogenate dehydrogenase (NAD+) (EC 1.3.1.43), encoded by 457394.3.2401_24.peg.
- S-Adenosyl-L-methionine + NADPH + L-tyrosine <-> 5-Deoxyadenosine + H+ + Iminoglycine + L-methionine + NADP+ + p-Cresol in the cytosol. 2-iminoacetate synthase, encoded by 457394.3.1077.peg or 457394.3.4048.peg.
- 2-Oxoglutarate + L-tyrosine <-> 3-(4-hydroxyphenyl)pyruvate + L-glutamate in the cytosol. Tyrosine Transaminase (EC 2.6.1.1, 2.6.1.5, 2.6.1.57, 2.6.1.9), encoded by 457394.3.1543_21.peg or 457394.3.1883_20.peg or 457394.3.1979_21.peg or 457394.3.2407_16_21.peg or 457394.3.2407_16_21.peg or 457394.3.243_20.peg or 457394.3.857_21.peg.
- NAD+ + Prephenate -> 3-(4-hydroxyphenyl)pyruvate + CO2 + NADH in the cytosol. prephenate dehydrogenase (EC 1.3.1.12), encoded by 457394.3.2401_24.peg.
- NADP+ + Prephenate -> 3-(4-hydroxyphenyl)pyruvate + CO2 + NADPH in the cytosol. PrephenateNADP+ oxidoreductase(decarboxylating) (EC 1.3.1.13), encoded by 457394.3.peg.2401.